Reactions with no subsystem in an organism or community that the file does not name (part 3 of 7)
Subsystem of rBioNetDB (TheMEMOLab/SalmonMicrobialGenomeAtlas_SMGA), a genome-scale metabolic model of an organism or community that the file does not name. It holds 2236 reactions.

518. Galactosylglycerol galactohydrolase Galactose metabolism EC:3.2.1.22 EC:3.2.1.23
   H2O + Galactosylglycerol <=> D-Galactose + Glycerol  (extracellular space)

519. FUCASE_OGLYCAN156e
   H2O + MGlcn23_rl => L-Fucose + core2_rl  (extracellular space)

520. BGALASE_OGLYCAN149e
   H2O + core2_rl => D-Galactose + agam1b6agal  (extracellular space)

521. BHEXNACASE_OGLYCAN93e
   H2O + agam1b6agal => N-Acetyl-D-glucosamine + N-Acetyl-D-galactosamine  (extracellular space)

522. BHEXNACASE_OGLYCAN88e
   H2O + core2_rl => N-Acetyl-D-glucosamine + gal1b3acgal  (extracellular space)

523. FUCASE_OGLYCAN159e
   H2O + MGlcn26_rl => L-Fucose + MGlcn78_rl  (extracellular space)

524. BGALASE_OGLYCAN131e
   H2O + MGlcn78_rl => D-Galactose + core2_rl  (extracellular space)

525. BGALASE_OGLYCAN132e
   H2O + MGlcn78_rl => D-Galactose + f1a_rl  (extracellular space)

526. BGALASE_OGLYCAN150e
   H2O + f1a_rl => D-Galactose + agam1b6agal  (extracellular space)

527. FUCASE_OGLYCAN200e
   H2O + MGlcn69_rl => L-Fucose + MGlcn28_rl  (extracellular space)

528. BGALASE_OGLYCAN105e
   H2O + MGlcn28_rl => D-Galactose + MGlcn143_rl  (extracellular space)

529. FUCASE_OGLYCAN134e
   H2O + MGlcn143_rl => L-Fucose + f1a_rl  (extracellular space)

530. FUCASE_OGLYCAN161e
   H2O + MGlcn28_rl => L-Fucose + MGlcn46_rl  (extracellular space)

531. BGALASE_OGLYCAN110e
   H2O + MGlcn46_rl => D-Galactose + core2_rl  (extracellular space)

532. BGALASE_OGLYCAN111e
   H2O + MGlcn46_rl => D-Galactose + f1a_rl  (extracellular space)

533. FUCASE_OGLYCAN87e
   H2O + MGlcn69 => L-Fucose + MGlcn26  (extracellular space)

534. BGALASE_OGLYCAN29e
   H2O + MGlcn26 => D-Galactose + MGlcn23  (extracellular space)

535. BHEXNACASE_OGLYCAN32e
   H2O + MGlcn23 => N-Acetyl-D-glucosamine + MGlcn22  (extracellular space)

536. ENAGALNACASE_OGLYCAN108e
   H2O + MGlcn22 => MGlcn22_rl + Ser FSLASH Thr g  (extracellular space)

537. FUCASE_OGLYCAN42e
   H2O + MGlcn22 => L-Fucose + T antigen (core 1)  (extracellular space)

538. ENAGALNACASE_OGLYCAN189e
   H2O + T antigen (core 1) => gal1b3acgal + Ser FSLASH Thr g  (extracellular space)

539. ENAGALNACASE_OGLYCAN109e
   H2O + MGlcn23 => MGlcn23_rl + Ser FSLASH Thr g  (extracellular space)

540. FUCASE_OGLYCAN43e
   H2O + MGlcn23 => L-Fucose + Core2 g  (extracellular space)

541. BGALASE_OGLYCAN74e
   H2O + Core2 g => D-Galactose + Core6 g  (extracellular space)

542. ENAGALNACASE_OGLYCAN194e
   H2O + Core6 g => agam1b6agal + Ser FSLASH Thr g  (extracellular space)

543. ENAGALNACASE_OGLYCAN190e
   H2O + Core2 g => core2_rl + Ser FSLASH Thr g  (extracellular space)

544. ENAGALNACASE_OGLYCAN112e
   H2O + MGlcn26 => MGlcn26_rl + Ser FSLASH Thr g  (extracellular space)

545. FUCASE_OGLYCAN46e
   H2O + MGlcn26 => L-Fucose + MGlcn78  (extracellular space)

546. BGALASE_OGLYCAN57e
   H2O + MGlcn78 => D-Galactose + Core2 g  (extracellular space)

547. BGALASE_OGLYCAN58e
   H2O + MGlcn78 => D-Galactose + F1alpha  (extracellular space)

548. ENAGALNACASE_OGLYCAN198e
   H2O + F1alpha => f1a_rl + Ser FSLASH Thr g  (extracellular space)

549. ENAGALNACASE_OGLYCAN165e
   H2O + MGlcn78 => MGlcn78_rl + Ser FSLASH Thr g  (extracellular space)

550. FUCASE_OGLYCAN88e
   H2O + MGlcn69 => L-Fucose + MGlcn28  (extracellular space)

551. BGALASE_OGLYCAN31e
   H2O + MGlcn28 => D-Galactose + MGlcn143  (extracellular space)

552. ENAGALNACASE_OGLYCAN47e
   H2O + MGlcn143 => MGlcn143_rl + Ser FSLASH Thr g  (extracellular space)

553. FUCASE_OGLYCAN21e
   H2O + MGlcn143 => L-Fucose + F1alpha  (extracellular space)

554. ENAGALNACASE_OGLYCAN114e
   H2O + MGlcn28 => MGlcn28_rl + Ser FSLASH Thr g  (extracellular space)

555. FUCASE_OGLYCAN48e
   H2O + MGlcn28 => L-Fucose + MGlcn46  (extracellular space)

556. BGALASE_OGLYCAN37e
   H2O + MGlcn46 => D-Galactose + Core2 g  (extracellular space)

557. BGALASE_OGLYCAN38e
   H2O + MGlcn46 => D-Galactose + F1alpha  (extracellular space)

558. ENAGALNACASE_OGLYCAN132e
   H2O + MGlcn46 => MGlcn46_rl + Ser FSLASH Thr g  (extracellular space)

559. AGALASE_OGLYCAN27e
   H2O + MGlcn36 => D-Galactose + MGlcn70  (extracellular space)

560. BGALASE_OGLYCAN51e
   H2O + MGlcn70 => D-Galactose + MGlcn145  (extracellular space)

561. ENAGALNACASE_OGLYCAN49e
   H2O + MGlcn145 => MGlcn145_rl + Ser FSLASH Thr g  (extracellular space)

562. FUCASE_OGLYCAN136e
   H2O + MGlcn145_rl => L-Fucose + MGlcn141_rl  (extracellular space)

563. BGALASE_OGLYCAN93e
   H2O + MGlcn141_rl => D-Galactose + MGlcn182_rl  (extracellular space)

564. FUCASE_OGLYCAN153e
   H2O + MGlcn182_rl => L-Fucose + agam1b6agal  (extracellular space)

565. FUCASE_OGLYCAN132e
   H2O + MGlcn141_rl => L-Fucose + MGlcn148_rl  (extracellular space)

566. BGALASE_OGLYCAN95e
   H2O + MGlcn148_rl => D-Galactose + agam1b6agal  (extracellular space)

567. FUCASE_OGLYCAN137e
   H2O + MGlcn145_rl => L-Fucose + MGlcn142_rl  (extracellular space)

568. FUCASE_OGLYCAN133e
   H2O + MGlcn142_rl => L-Fucose + MGlcn148_rl  (extracellular space)

569. FUCASE_OGLYCAN23e
   H2O + MGlcn145 => L-Fucose + MGlcn141  (extracellular space)

570. BGALASE_OGLYCAN20e
   H2O + MGlcn141 => D-Galactose + MGlcn182  (extracellular space)

571. ENAGALNACASE_OGLYCAN90e
   H2O + MGlcn182 => MGlcn182_rl + Ser FSLASH Thr g  (extracellular space)

572. FUCASE_OGLYCAN40e
   H2O + MGlcn182 => L-Fucose + Core6 g  (extracellular space)

573. ENAGALNACASE_OGLYCAN45e
   H2O + MGlcn141 => MGlcn141_rl + Ser FSLASH Thr g  (extracellular space)

574. FUCASE_OGLYCAN19e
   H2O + MGlcn141 => L-Fucose + MGlcn148  (extracellular space)

575. BGALASE_OGLYCAN22e
   H2O + MGlcn148 => D-Galactose + Core6 g  (extracellular space)

576. ENAGALNACASE_OGLYCAN52e
   H2O + MGlcn148 => MGlcn148_rl + Ser FSLASH Thr g  (extracellular space)

577. FUCASE_OGLYCAN24e
   H2O + MGlcn145 => L-Fucose + MGlcn142  (extracellular space)

578. ENAGALNACASE_OGLYCAN46e
   H2O + MGlcn142 => MGlcn142_rl + Ser FSLASH Thr g  (extracellular space)

579. FUCASE_OGLYCAN20e
   H2O + MGlcn142 => L-Fucose + MGlcn148  (extracellular space)

580. ENAGALNACASE_OGLYCAN157e
   H2O + MGlcn70 => MGlcn70_rl + Ser FSLASH Thr g  (extracellular space)

581. BGALASE_OGLYCAN125e
   H2O + MGlcn70_rl => D-Galactose + MGlcn145_rl  (extracellular space)

582. FUCASE_OGLYCAN202e
   H2O + MGlcn70_rl => L-Fucose + MGlcn74_rl  (extracellular space)

583. BGALASE_OGLYCAN126e
   H2O + MGlcn74_rl => D-Galactose + MGlcn141_rl  (extracellular space)

584. BGALASE_OGLYCAN127e
   H2O + MGlcn74_rl => D-Galactose + MGlcn144_rl  (extracellular space)

585. BGALASE_OGLYCAN94e
   H2O + MGlcn144_rl => D-Galactose + MGlcn182_rl  (extracellular space)

586. FUCASE_OGLYCAN135e
   H2O + MGlcn144_rl => L-Fucose + core2_rl  (extracellular space)

587. FUCASE_OGLYCAN206e
   H2O + MGlcn74_rl => L-Fucose + MGlcn79_rl  (extracellular space)

588. BGALASE_OGLYCAN133e
   H2O + MGlcn79_rl => D-Galactose + core2_rl  (extracellular space)

589. BGALASE_OGLYCAN134e
   H2O + MGlcn79_rl => D-Galactose + MGlcn148_rl  (extracellular space)

590. FUCASE_OGLYCAN203e
   H2O + MGlcn70_rl => L-Fucose + MGlcn27_rl  (extracellular space)

591. BGALASE_OGLYCAN104e
   H2O + MGlcn27_rl => D-Galactose + MGlcn142_rl  (extracellular space)

592. FUCASE_OGLYCAN160e
   H2O + MGlcn27_rl => L-Fucose + MGlcn79_rl  (extracellular space)

593. FUCASE_OGLYCAN90e
   H2O + MGlcn70 => L-Fucose + MGlcn74  (extracellular space)

594. BGALASE_OGLYCAN52e
   H2O + MGlcn74 => D-Galactose + MGlcn141  (extracellular space)

595. BGALASE_OGLYCAN53e
   H2O + MGlcn74 => D-Galactose + MGlcn144  (extracellular space)

596. BGALASE_OGLYCAN21e
   H2O + MGlcn144 => D-Galactose + MGlcn182  (extracellular space)

597. ENAGALNACASE_OGLYCAN48e
   H2O + MGlcn144 => MGlcn144_rl + Ser FSLASH Thr g  (extracellular space)

598. FUCASE_OGLYCAN22e
   H2O + MGlcn144 => L-Fucose + Core2 g  (extracellular space)

599. ENAGALNACASE_OGLYCAN161e
   H2O + MGlcn74 => MGlcn74_rl + Ser FSLASH Thr g  (extracellular space)

600. FUCASE_OGLYCAN94e
   H2O + MGlcn74 => L-Fucose + MGlcn79  (extracellular space)

601. BGALASE_OGLYCAN59e
   H2O + MGlcn79 => D-Galactose + Core2 g  (extracellular space)

602. BGALASE_OGLYCAN60e
   H2O + MGlcn79 => D-Galactose + MGlcn148  (extracellular space)

603. ENAGALNACASE_OGLYCAN166e
   H2O + MGlcn79 => MGlcn79_rl + Ser FSLASH Thr g  (extracellular space)

604. FUCASE_OGLYCAN91e
   H2O + MGlcn70 => L-Fucose + MGlcn27  (extracellular space)

605. BGALASE_OGLYCAN30e
   H2O + MGlcn27 => D-Galactose + MGlcn142  (extracellular space)

606. ENAGALNACASE_OGLYCAN113e
   H2O + MGlcn27 => MGlcn27_rl + Ser FSLASH Thr g  (extracellular space)

607. FUCASE_OGLYCAN47e
   H2O + MGlcn27 => L-Fucose + MGlcn79  (extracellular space)

608. AGALASE_OGLYCAN28e
   H2O + MGlcn42 => D-Galactose + MGlcn34  (extracellular space)

609. AGALASE_OGLYCAN25e
   H2O + MGlcn34 => D-Galactose + MGlcn30  (extracellular space)

610. ENAGALNACASE_OGLYCAN117e
   H2O + MGlcn30 => MGlcn30_rl + Ser FSLASH Thr g  (extracellular space)

611. FUCASE_OGLYCAN163e
   H2O + MGlcn30_rl => L-Fucose + MGlcn26_rl  (extracellular space)

612. FUCASE_OGLYCAN164e
   H2O + MGlcn30_rl => L-Fucose + MGlcn28_rl  (extracellular space)

613. FUCASE_OGLYCAN50e
   H2O + MGlcn30 => L-Fucose + MGlcn26  (extracellular space)

614. FUCASE_OGLYCAN51e
   H2O + MGlcn30 => L-Fucose + MGlcn28  (extracellular space)

615. ENAGALNACASE_OGLYCAN121e
   H2O + MGlcn34 => MGlcn34_rl + Ser FSLASH Thr g  (extracellular space)

616. AGALASE_OGLYCAN64e
   H2O + MGlcn34_rl => D-Galactose + MGlcn30_rl  (extracellular space)

617. FUCASE_OGLYCAN170e
   H2O + MGlcn34_rl => L-Fucose + MGlcn91_rl  (extracellular space)

618. AGALASE_OGLYCAN72e
   H2O + MGlcn91_rl => D-Galactose + MGlcn28_rl  (extracellular space)

619. BGALASE_OGLYCAN142e
   H2O + MGlcn91_rl => D-Galactose + MGlcn139_rl  (extracellular space)

620. AGALASE_OGLYCAN53e
   H2O + MGlcn139_rl => D-Galactose + MGlcn143_rl  (extracellular space)

621. FUCASE_OGLYCAN130e
   H2O + MGlcn139_rl => L-Fucose + MGlcn160_rl  (extracellular space)

622. AGALASE_OGLYCAN58e
   H2O + MGlcn160_rl => D-Galactose + f1a_rl  (extracellular space)

623. FUCASE_OGLYCAN218e
   H2O + MGlcn91_rl => L-Fucose + MGlcn112_rl  (extracellular space)

624. AGALASE_OGLYCAN47e
   H2O + MGlcn112_rl => D-Galactose + MGlcn46_rl  (extracellular space)

625. BGALASE_OGLYCAN83e
   H2O + MGlcn112_rl => D-Galactose + MGlcn160_rl  (extracellular space)

626. FUCASE_OGLYCAN171e
   H2O + MGlcn34_rl => L-Fucose + MGlcn94_rl  (extracellular space)

627. AGALASE_OGLYCAN75e
   H2O + MGlcn94_rl => D-Galactose + MGlcn26_rl  (extracellular space)

628. FUCASE_OGLYCAN221e
   H2O + MGlcn94_rl => L-Fucose + MGlcn112_rl  (extracellular space)

629. FUCASE_OGLYCAN57e
   H2O + MGlcn34 => L-Fucose + MGlcn91  (extracellular space)

630. AGALASE_OGLYCAN33e
   H2O + MGlcn91 => D-Galactose + MGlcn28  (extracellular space)

631. BGALASE_OGLYCAN68e
   H2O + MGlcn91 => D-Galactose + MGlcn139  (extracellular space)

632. AGALASE_OGLYCAN14e
   H2O + MGlcn139 => D-Galactose + MGlcn143  (extracellular space)

633. ENAGALNACASE_OGLYCAN42e
   H2O + MGlcn139 => MGlcn139_rl + Ser FSLASH Thr g  (extracellular space)

634. FUCASE_OGLYCAN17e
   H2O + MGlcn139 => L-Fucose + MGlcn160  (extracellular space)

635. AGALASE_OGLYCAN19e
   H2O + MGlcn160 => D-Galactose + F1alpha  (extracellular space)

636. ENAGALNACASE_OGLYCAN66e
   H2O + MGlcn160 => MGlcn160_rl + Ser FSLASH Thr g  (extracellular space)

637. ENAGALNACASE_OGLYCAN180e
   H2O + MGlcn91 => MGlcn91_rl + Ser FSLASH Thr g  (extracellular space)

638. FUCASE_OGLYCAN106e
   H2O + MGlcn91 => L-Fucose + MGlcn112  (extracellular space)

639. AGALASE_OGLYCAN8e
   H2O + MGlcn112 => D-Galactose + MGlcn46  (extracellular space)

640. BGALASE_OGLYCAN9e
   H2O + MGlcn112 => D-Galactose + MGlcn160  (extracellular space)

641. ENAGALNACASE_OGLYCAN14e
   H2O + MGlcn112 => MGlcn112_rl + Ser FSLASH Thr g  (extracellular space)

642. FUCASE_OGLYCAN58e
   H2O + MGlcn34 => L-Fucose + MGlcn94  (extracellular space)

643. AGALASE_OGLYCAN36e
   H2O + MGlcn94 => D-Galactose + MGlcn26  (extracellular space)

644. ENAGALNACASE_OGLYCAN183e
   H2O + MGlcn94 => MGlcn94_rl + Ser FSLASH Thr g  (extracellular space)

645. FUCASE_OGLYCAN109e
   H2O + MGlcn94 => L-Fucose + MGlcn112  (extracellular space)

646. AGALASE_OGLYCAN29e
   H2O + MGlcn42 => D-Galactose + MGlcn71  (extracellular space)

647. AGALASE_OGLYCAN31e
   H2O + MGlcn71 => D-Galactose + MGlcn30  (extracellular space)

648. ENAGALNACASE_OGLYCAN158e
   H2O + MGlcn71 => MGlcn71_rl + Ser FSLASH Thr g  (extracellular space)

649. AGALASE_OGLYCAN70e
   H2O + MGlcn71_rl => D-Galactose + MGlcn30_rl  (extracellular space)

650. FUCASE_OGLYCAN204e
   H2O + MGlcn71_rl => L-Fucose + MGlcn95_rl  (extracellular space)

651. AGALASE_OGLYCAN76e
   H2O + MGlcn95_rl => D-Galactose + MGlcn26_rl  (extracellular space)

652. BGALASE_OGLYCAN144e
   H2O + MGlcn95_rl => D-Galactose + MGlcn137_rl  (extracellular space)

653. AGALASE_OGLYCAN51e
   H2O + MGlcn137_rl => D-Galactose + MGlcn23_rl  (extracellular space)

654. BHEXNACASE_OGLYCAN45e
   H2O + MGlcn137_rl => N-Acetyl-D-glucosamine + MGlcn195_rl  (extracellular space)

655. AGALASE_OGLYCAN61e
   H2O + MGlcn195_rl => D-Galactose + MGlcn22_rl  (extracellular space)

656. FUCASE_OGLYCAN154e
   H2O + MGlcn195_rl => L-Fucose + MGlcn196_rl  (extracellular space)

657. AGALASE_OGLYCAN62e
   H2O + MGlcn196_rl => D-Galactose + gal1b3acgal  (extracellular space)

658. FUCASE_OGLYCAN128e
   H2O + MGlcn137_rl => L-Fucose + MGlcn158_rl  (extracellular space)

659. AGALASE_OGLYCAN56e
   H2O + MGlcn158_rl => D-Galactose + core2_rl  (extracellular space)

660. BHEXNACASE_OGLYCAN52e
   H2O + MGlcn158_rl => N-Acetyl-D-glucosamine + MGlcn196_rl  (extracellular space)

661. FUCASE_OGLYCAN222e
   H2O + MGlcn95_rl => L-Fucose + MGlcn97_rl  (extracellular space)

662. AGALASE_OGLYCAN78e
   H2O + MGlcn97_rl => D-Galactose + MGlcn78_rl  (extracellular space)

663. BGALASE_OGLYCAN145e
   H2O + MGlcn97_rl => D-Galactose + MGlcn158_rl  (extracellular space)

664. FUCASE_OGLYCAN205e
   H2O + MGlcn71_rl => L-Fucose + MGlcn96_rl  (extracellular space)

665. AGALASE_OGLYCAN77e
   H2O + MGlcn96_rl => D-Galactose + MGlcn28_rl  (extracellular space)

666. FUCASE_OGLYCAN223e
   H2O + MGlcn96_rl => L-Fucose + MGlcn97_rl  (extracellular space)

667. FUCASE_OGLYCAN92e
   H2O + MGlcn71 => L-Fucose + MGlcn95  (extracellular space)

668. AGALASE_OGLYCAN37e
   H2O + MGlcn95 => D-Galactose + MGlcn26  (extracellular space)

669. BGALASE_OGLYCAN70e
   H2O + MGlcn95 => D-Galactose + MGlcn137  (extracellular space)

670. AGALASE_OGLYCAN12e
   H2O + MGlcn137 => D-Galactose + MGlcn23  (extracellular space)

671. BHEXNACASE_OGLYCAN2e
   H2O + MGlcn137 => N-Acetyl-D-glucosamine + MGlcn195  (extracellular space)

672. AGALASE_OGLYCAN22e
   H2O + MGlcn195 => D-Galactose + MGlcn22  (extracellular space)

673. ENAGALNACASE_OGLYCAN103e
   H2O + MGlcn195 => MGlcn195_rl + Ser FSLASH Thr g  (extracellular space)

674. FUCASE_OGLYCAN41e
   H2O + MGlcn195 => L-Fucose + MGlcn196  (extracellular space)

675. AGALASE_OGLYCAN23e
   H2O + MGlcn196 => D-Galactose + T antigen (core 1)  (extracellular space)

676. ENAGALNACASE_OGLYCAN104e
   H2O + MGlcn196 => MGlcn196_rl + Ser FSLASH Thr g  (extracellular space)

677. ENAGALNACASE_OGLYCAN40e
   H2O + MGlcn137 => MGlcn137_rl + Ser FSLASH Thr g  (extracellular space)

678. FUCASE_OGLYCAN15e
   H2O + MGlcn137 => L-Fucose + MGlcn158  (extracellular space)

679. AGALASE_OGLYCAN17e
   H2O + MGlcn158 => D-Galactose + Core2 g  (extracellular space)

680. BHEXNACASE_OGLYCAN8e
   H2O + MGlcn158 => N-Acetyl-D-glucosamine + MGlcn196  (extracellular space)

681. ENAGALNACASE_OGLYCAN63e
   H2O + MGlcn158 => MGlcn158_rl + Ser FSLASH Thr g  (extracellular space)

682. ENAGALNACASE_OGLYCAN184e
   H2O + MGlcn95 => MGlcn95_rl + Ser FSLASH Thr g  (extracellular space)

683. FUCASE_OGLYCAN110e
   H2O + MGlcn95 => L-Fucose + MGlcn97  (extracellular space)

684. AGALASE_OGLYCAN39e
   H2O + MGlcn97 => D-Galactose + MGlcn78  (extracellular space)

685. BGALASE_OGLYCAN71e
   H2O + MGlcn97 => D-Galactose + MGlcn158  (extracellular space)

686. ENAGALNACASE_OGLYCAN186e
   H2O + MGlcn97 => MGlcn97_rl + Ser FSLASH Thr g  (extracellular space)

687. FUCASE_OGLYCAN93e
   H2O + MGlcn71 => L-Fucose + MGlcn96  (extracellular space)

688. AGALASE_OGLYCAN38e
   H2O + MGlcn96 => D-Galactose + MGlcn28  (extracellular space)

689. ENAGALNACASE_OGLYCAN185e
   H2O + MGlcn96 => MGlcn96_rl + Ser FSLASH Thr g  (extracellular space)

690. FUCASE_OGLYCAN111e
   H2O + MGlcn96 => L-Fucose + MGlcn97  (extracellular space)

691. AGALASE_OGLYCAN30e
   H2O + MGlcn56 => D-Galactose + MGlcn55  (extracellular space)

692. ENAGALNACASE_OGLYCAN140e
   H2O + MGlcn55 => MGlcn55_rl + Ser FSLASH Thr g  (extracellular space)

693. FUCASE_OGLYCAN187e
   H2O + MGlcn55_rl => L-Fucose + MGlcn98_rl  (extracellular space)

694. BGALASE_OGLYCAN146e
   H2O + MGlcn98_rl => D-Galactose + MGlcn32_rl  (extracellular space)

695. BHEXNACASE_OGLYCAN78e
   H2O + MGlcn32_rl => N-Acetyl-D-glucosamine + MGlcn26_rl  (extracellular space)

696. FUCASE_OGLYCAN166e
   H2O + MGlcn32_rl => L-Fucose + MGlcn83_rl  (extracellular space)

697. BGALASE_OGLYCAN138e
   H2O + MGlcn83_rl => D-Galactose + MGlcn154_rl  (extracellular space)

698. BHEXNACASE_OGLYCAN51e
   H2O + MGlcn154_rl => N-Acetyl-D-glucosamine + f1a_rl  (extracellular space)

699. BHEXNACASE_OGLYCAN86e
   H2O + MGlcn83_rl => N-Acetyl-D-glucosamine + MGlcn46_rl  (extracellular space)

700. FUCASE_OGLYCAN224e
   H2O + MGlcn98_rl => L-Fucose + MGlcn113_rl  (extracellular space)

701. BGALASE_OGLYCAN84e
   H2O + MGlcn113_rl => D-Galactose + MGlcn163_rl  (extracellular space)

702. BGALASE_OGLYCAN97e
   H2O + MGlcn163_rl => D-Galactose + MGlcn154_rl  (extracellular space)

703. BGALASE_OGLYCAN85e
   H2O + MGlcn113_rl => D-Galactose + MGlcn83_rl  (extracellular space)

704. FUCASE_OGLYCAN188e
   H2O + MGlcn55_rl => L-Fucose + MGlcn99_rl  (extracellular space)

705. BGALASE_OGLYCAN147e
   H2O + MGlcn99_rl => D-Galactose + MGlcn161_rl  (extracellular space)

706. FUCASE_OGLYCAN145e
   H2O + MGlcn161_rl => L-Fucose + MGlcn163_rl  (extracellular space)

707. FUCASE_OGLYCAN225e
   H2O + MGlcn99_rl => L-Fucose + MGlcn113_rl  (extracellular space)

708. FUCASE_OGLYCAN74e
   H2O + MGlcn55 => L-Fucose + MGlcn98  (extracellular space)

709. BGALASE_OGLYCAN72e
   H2O + MGlcn98 => D-Galactose + MGlcn32  (extracellular space)

710. BHEXNACASE_OGLYCAN34e
   H2O + MGlcn32 => N-Acetyl-D-glucosamine + MGlcn26  (extracellular space)

711. ENAGALNACASE_OGLYCAN119e
   H2O + MGlcn32 => MGlcn32_rl + Ser FSLASH Thr g  (extracellular space)

712. FUCASE_OGLYCAN53e
   H2O + MGlcn32 => L-Fucose + MGlcn83  (extracellular space)

713. BGALASE_OGLYCAN64e
   H2O + MGlcn83 => D-Galactose + MGlcn154  (extracellular space)

714. BHEXNACASE_OGLYCAN7e
   H2O + MGlcn154 => N-Acetyl-D-glucosamine + F1alpha  (extracellular space)

715. ENAGALNACASE_OGLYCAN59e
   H2O + MGlcn154 => MGlcn154_rl + Ser FSLASH Thr g  (extracellular space)

716. BHEXNACASE_OGLYCAN42e
   H2O + MGlcn83 => N-Acetyl-D-glucosamine + MGlcn46  (extracellular space)

717. ENAGALNACASE_OGLYCAN171e
   H2O + MGlcn83 => MGlcn83_rl + Ser FSLASH Thr g  (extracellular space)

718. ENAGALNACASE_OGLYCAN187e
   H2O + MGlcn98 => MGlcn98_rl + Ser FSLASH Thr g  (extracellular space)

719. FUCASE_OGLYCAN112e
   H2O + MGlcn98 => L-Fucose + MGlcn113  (extracellular space)

720. BGALASE_OGLYCAN10e
   H2O + MGlcn113 => D-Galactose + MGlcn163  (extracellular space)

721. BGALASE_OGLYCAN23e
   H2O + MGlcn163 => D-Galactose + MGlcn154  (extracellular space)

722. ENAGALNACASE_OGLYCAN69e
   H2O + MGlcn163 => MGlcn163_rl + Ser FSLASH Thr g  (extracellular space)

723. BGALASE_OGLYCAN11e
   H2O + MGlcn113 => D-Galactose + MGlcn83  (extracellular space)

724. ENAGALNACASE_OGLYCAN15e
   H2O + MGlcn113 => MGlcn113_rl + Ser FSLASH Thr g  (extracellular space)

725. FUCASE_OGLYCAN75e
   H2O + MGlcn55 => L-Fucose + MGlcn99  (extracellular space)

726. BGALASE_OGLYCAN73e
   H2O + MGlcn99 => D-Galactose + MGlcn161  (extracellular space)

727. ENAGALNACASE_OGLYCAN67e
   H2O + MGlcn161 => MGlcn161_rl + Ser FSLASH Thr g  (extracellular space)

728. FUCASE_OGLYCAN32e
   H2O + MGlcn161 => L-Fucose + MGlcn163  (extracellular space)

729. ENAGALNACASE_OGLYCAN188e
   H2O + MGlcn99 => MGlcn99_rl + Ser FSLASH Thr g  (extracellular space)

730. FUCASE_OGLYCAN113e
   H2O + MGlcn99 => L-Fucose + MGlcn113  (extracellular space)

731. AGALNACASE_OGLYCAN47e
   H2O + MGlcn21 => N-Acetyl-D-galactosamine + MGlcn66  (extracellular space)

732. BGALASE_OGLYCAN48e
   H2O + MGlcn66 => D-Galactose + MGlcn18  (extracellular space)

733. BGALASE_OGLYCAN26e
   H2O + MGlcn18 => D-Galactose + MGlcn175  (extracellular space)

734. BHEXNACASE_OGLYCAN20e
   H2O + MGlcn175 => N-Acetyl-D-glucosamine + MGlcn13  (extracellular space)

735. BHEXNACASE_OGLYCAN1e
   H2O + MGlcn13 => N-Acetyl-D-glucosamine + MGlcn12  (extracellular space)

736. BGALASE_OGLYCAN14e
   H2O + MGlcn12 => D-Galactose + Core3 g  (extracellular space)

737. ENAGALNACASE_OGLYCAN191e
   H2O + Core3 g => agam1b3agal + Ser FSLASH Thr g  (extracellular space)

738. BHEXNACASE_OGLYCAN89e
   H2O + agam1b3agal => N-Acetyl-D-glucosamine + N-Acetyl-D-galactosamine  (extracellular space)

739. ENAGALNACASE_OGLYCAN22e
   H2O + MGlcn12 => MGlcn12_rl + Ser FSLASH Thr g  (extracellular space)

740. BGALASE_OGLYCAN90e
   H2O + MGlcn12_rl => D-Galactose + agam1b3agal  (extracellular space)

741. ENAGALNACASE_OGLYCAN32e
   H2O + MGlcn13 => MGlcn13_rl + Ser FSLASH Thr g  (extracellular space)

742. BHEXNACASE_OGLYCAN46e
   H2O + MGlcn13_rl => N-Acetyl-D-glucosamine + MGlcn12_rl  (extracellular space)

743. BHEXNACASE_OGLYCAN21e
   H2O + MGlcn175 => N-Acetyl-D-glucosamine + MGlcn185  (extracellular space)

744. BHEXNACASE_OGLYCAN30e
   H2O + MGlcn185 => N-Acetyl-D-glucosamine + MGlcn12  (extracellular space)

745. ENAGALNACASE_OGLYCAN92e
   H2O + MGlcn185 => MGlcn185_rl + Ser FSLASH Thr g  (extracellular space)

746. BHEXNACASE_OGLYCAN73e
   H2O + MGlcn185_rl => N-Acetyl-D-glucosamine + MGlcn12_rl  (extracellular space)

747. ENAGALNACASE_OGLYCAN82e
   H2O + MGlcn175 => MGlcn175_rl + Ser FSLASH Thr g  (extracellular space)

748. BHEXNACASE_OGLYCAN64e
   H2O + MGlcn175_rl => N-Acetyl-D-glucosamine + MGlcn13_rl  (extracellular space)

749. BHEXNACASE_OGLYCAN65e
   H2O + MGlcn175_rl => N-Acetyl-D-glucosamine + MGlcn185_rl  (extracellular space)

750. BHEXNACASE_OGLYCAN26e
   H2O + MGlcn18 => N-Acetyl-D-glucosamine + MGlcn14  (extracellular space)

751. BGALASE_OGLYCAN19e
   H2O + MGlcn14 => D-Galactose + MGlcn13  (extracellular space)

752. ENAGALNACASE_OGLYCAN43e
   H2O + MGlcn14 => MGlcn14_rl + Ser FSLASH Thr g  (extracellular space)

753. BGALASE_OGLYCAN96e
   H2O + MGlcn14_rl => D-Galactose + MGlcn13_rl  (extracellular space)

754. ENAGALNACASE_OGLYCAN87e
   H2O + MGlcn18 => MGlcn18_rl + Ser FSLASH Thr g  (extracellular space)

755. BGALASE_OGLYCAN100e
   H2O + MGlcn18_rl => D-Galactose + MGlcn175_rl  (extracellular space)

756. BHEXNACASE_OGLYCAN74e
   H2O + MGlcn18_rl => N-Acetyl-D-glucosamine + MGlcn14_rl  (extracellular space)

757. BGALASE_OGLYCAN49e
   H2O + MGlcn66 => D-Galactose + MGlcn166  (extracellular space)

758. BGALASE_OGLYCAN25e
   H2O + MGlcn166 => D-Galactose + MGlcn175  (extracellular space)

759. BHEXNACASE_OGLYCAN12e
   H2O + MGlcn166 => N-Acetyl-D-glucosamine + MGlcn189  (extracellular space)

760. ENAGALNACASE_OGLYCAN96e
   H2O + MGlcn189 => MGlcn189_rl + Ser FSLASH Thr g  (extracellular space)

761. ENAGALNACASE_OGLYCAN72e
   H2O + MGlcn166 => MGlcn166_rl + Ser FSLASH Thr g  (extracellular space)

762. BGALASE_OGLYCAN99e
   H2O + MGlcn166_rl => D-Galactose + MGlcn175_rl  (extracellular space)

763. BHEXNACASE_OGLYCAN55e
   H2O + MGlcn166_rl => N-Acetyl-D-glucosamine + MGlcn189_rl  (extracellular space)

764. ENAGALNACASE_OGLYCAN152e
   H2O + MGlcn66 => MGlcn66_rl + Ser FSLASH Thr g  (extracellular space)

765. BGALASE_OGLYCAN121e
   H2O + MGlcn66_rl => D-Galactose + MGlcn18_rl  (extracellular space)

766. BGALASE_OGLYCAN122e
   H2O + MGlcn66_rl => D-Galactose + MGlcn166_rl  (extracellular space)

767. AGALNACASE_OGLYCAN50e
   H2O + MGlcn37 => N-Acetyl-D-galactosamine + MGlcn30  (extracellular space)

768. AGALNACASE_OGLYCAN51e
   H2O + MGlcn38 => N-Acetyl-D-galactosamine + MGlcn30  (extracellular space)

769. AGALNACASE_OGLYCAN52e
   H2O + MGlcn41 => N-Acetyl-D-galactosamine + MGlcn32  (extracellular space)

770. AGALNACASE_OGLYCAN60e
   H2O + MGlcn7 => N-Acetyl-D-galactosamine + MGlcn63  (extracellular space)

771. ENAGALNACASE_OGLYCAN149e
   H2O + MGlcn63 => MGlcn63_rl + Ser FSLASH Thr g  (extracellular space)

772. FUCASE_OGLYCAN195e
   H2O + MGlcn63_rl => L-Fucose + MGlcn81_rl  (extracellular space)

773. BGALASE_OGLYCAN136e
   H2O + MGlcn81_rl => D-Galactose + MGlcn152_rl  (extracellular space)

774. BHEXNACASE_OGLYCAN50e
   H2O + MGlcn152_rl => N-Acetyl-D-glucosamine + MGlcn10_rl  (extracellular space)

775. SIAASE_OGLYCAN97e
   H2O + MGlcn10_rl => N-Acetylneuraminate + MGlcn3_rl  (extracellular space)

776. BGALASE_OGLYCAN108e
   H2O + MGlcn3_rl => D-Galactose + MGlcn2_rl  (extracellular space)

777. BHEXNACASE_OGLYCAN77e
   H2O + MGlcn2_rl => N-Acetyl-D-glucosamine + acnam2a6agal  (extracellular space)

778. SIAASE_OGLYCAN181e
   H2O + acnam2a6agal => N-Acetyl-D-galactosamine + N-Acetylneuraminate  (extracellular space)

779. SIAASE_OGLYCAN146e
   H2O + MGlcn2_rl => N-Acetylneuraminate + agam1b3agal  (extracellular space)

780. SIAASE_OGLYCAN147e
   H2O + MGlcn3_rl => N-Acetylneuraminate + MGlcn12_rl  (extracellular space)

781. SIAASE_OGLYCAN98e
   H2O + MGlcn10_rl => N-Acetylneuraminate + MGlcn116_rl  (extracellular space)

782. SIAASE_OGLYCAN99e
   H2O + MGlcn116_rl => N-Acetylneuraminate + MGlcn12_rl  (extracellular space)

783. SIAASE_OGLYCAN122e
   H2O + MGlcn152_rl => N-Acetylneuraminate + MGlcn150_rl  (extracellular space)

784. BHEXNACASE_OGLYCAN48e
   H2O + MGlcn150_rl => N-Acetyl-D-glucosamine + MGlcn116_rl  (extracellular space)

785. SIAASE_OGLYCAN120e
   H2O + MGlcn150_rl => N-Acetylneuraminate + MGlcn13_rl  (extracellular space)

786. SIAASE_OGLYCAN123e
   H2O + MGlcn152_rl => N-Acetylneuraminate + MGlcn151_rl  (extracellular space)

787. BHEXNACASE_OGLYCAN49e
   H2O + MGlcn151_rl => N-Acetyl-D-glucosamine + MGlcn3_rl  (extracellular space)

788. SIAASE_OGLYCAN121e
   H2O + MGlcn151_rl => N-Acetylneuraminate + MGlcn13_rl  (extracellular space)

789. SIAASE_OGLYCAN170e
   H2O + MGlcn81_rl => N-Acetylneuraminate + MGlcn120_rl  (extracellular space)

790. BGALASE_OGLYCAN88e
   H2O + MGlcn120_rl => D-Galactose + MGlcn150_rl  (extracellular space)

791. SIAASE_OGLYCAN103e
   H2O + MGlcn120_rl => N-Acetylneuraminate + MGlcn14_rl  (extracellular space)

792. SIAASE_OGLYCAN171e
   H2O + MGlcn81_rl => N-Acetylneuraminate + MGlcn4_rl  (extracellular space)

793. BGALASE_OGLYCAN113e
   H2O + MGlcn4_rl => D-Galactose + MGlcn151_rl  (extracellular space)

794. SIAASE_OGLYCAN149e
   H2O + MGlcn4_rl => N-Acetylneuraminate + MGlcn14_rl  (extracellular space)

795. SIAASE_OGLYCAN160e
   H2O + MGlcn63_rl => N-Acetylneuraminate + MGlcn118_rl  (extracellular space)

796. FUCASE_OGLYCAN119e
   H2O + MGlcn118_rl => L-Fucose + MGlcn120_rl  (extracellular space)

797. SIAASE_OGLYCAN101e
   H2O + MGlcn118_rl => N-Acetylneuraminate + MGlcn108_rl  (extracellular space)

798. FUCASE_OGLYCAN118e
   H2O + MGlcn108_rl => L-Fucose + MGlcn14_rl  (extracellular space)

799. SIAASE_OGLYCAN161e
   H2O + MGlcn63_rl => N-Acetylneuraminate + MGlcn119_rl  (extracellular space)

800. FUCASE_OGLYCAN120e
   H2O + MGlcn119_rl => L-Fucose + MGlcn4_rl  (extracellular space)

801. SIAASE_OGLYCAN102e
   H2O + MGlcn119_rl => N-Acetylneuraminate + MGlcn108_rl  (extracellular space)

802. FUCASE_OGLYCAN83e
   H2O + MGlcn63 => L-Fucose + MGlcn81  (extracellular space)

803. BGALASE_OGLYCAN62e
   H2O + MGlcn81 => D-Galactose + MGlcn152  (extracellular space)

804. BHEXNACASE_OGLYCAN6e
   H2O + MGlcn152 => N-Acetyl-D-glucosamine + MGlcn10  (extracellular space)

805. ENAGALNACASE_OGLYCAN1e
   H2O + MGlcn10 => MGlcn10_rl + Ser FSLASH Thr g  (extracellular space)

806. SIAASE_OGLYCAN4e
   H2O + MGlcn10 => N-Acetylneuraminate + MGlcn3  (extracellular space)

807. BGALASE_OGLYCAN32e
   H2O + MGlcn3 => D-Galactose + MGlcn2  (extracellular space)

808. BHEXNACASE_OGLYCAN31e
   H2O + MGlcn2 => N-Acetyl-D-glucosamine + STn antigen g  (extracellular space)

809. ENAGALNACASE_OGLYCAN202e
   H2O + STn antigen g => acnam2a6agal + Ser FSLASH Thr g  (extracellular space)

810. ENAGALNACASE_OGLYCAN105e
   H2O + MGlcn2 => MGlcn2_rl + Ser FSLASH Thr g  (extracellular space)

811. SIAASE_OGLYCAN59e
   H2O + MGlcn2 => N-Acetylneuraminate + Core3 g  (extracellular space)

812. ENAGALNACASE_OGLYCAN116e
   H2O + MGlcn3 => MGlcn3_rl + Ser FSLASH Thr g  (extracellular space)

813. SIAASE_OGLYCAN60e
   H2O + MGlcn3 => N-Acetylneuraminate + MGlcn12  (extracellular space)

814. SIAASE_OGLYCAN5e
   H2O + MGlcn10 => N-Acetylneuraminate + MGlcn116  (extracellular space)

815. ENAGALNACASE_OGLYCAN18e
   H2O + MGlcn116 => MGlcn116_rl + Ser FSLASH Thr g  (extracellular space)

816. SIAASE_OGLYCAN12e
   H2O + MGlcn116 => N-Acetylneuraminate + MGlcn12  (extracellular space)

817. ENAGALNACASE_OGLYCAN57e
   H2O + MGlcn152 => MGlcn152_rl + Ser FSLASH Thr g  (extracellular space)

818. SIAASE_OGLYCAN35e
   H2O + MGlcn152 => N-Acetylneuraminate + MGlcn150  (extracellular space)

819. BHEXNACASE_OGLYCAN4e
   H2O + MGlcn150 => N-Acetyl-D-glucosamine + MGlcn116  (extracellular space)

820. ENAGALNACASE_OGLYCAN55e
   H2O + MGlcn150 => MGlcn150_rl + Ser FSLASH Thr g  (extracellular space)

821. SIAASE_OGLYCAN33e
   H2O + MGlcn150 => N-Acetylneuraminate + MGlcn13  (extracellular space)

822. SIAASE_OGLYCAN36e
   H2O + MGlcn152 => N-Acetylneuraminate + MGlcn151  (extracellular space)

823. BHEXNACASE_OGLYCAN5e
   H2O + MGlcn151 => N-Acetyl-D-glucosamine + MGlcn3  (extracellular space)

824. ENAGALNACASE_OGLYCAN56e
   H2O + MGlcn151 => MGlcn151_rl + Ser FSLASH Thr g  (extracellular space)

825. SIAASE_OGLYCAN34e
   H2O + MGlcn151 => N-Acetylneuraminate + MGlcn13  (extracellular space)

826. ENAGALNACASE_OGLYCAN169e
   H2O + MGlcn81 => MGlcn81_rl + Ser FSLASH Thr g  (extracellular space)

827. SIAASE_OGLYCAN85e
   H2O + MGlcn81 => N-Acetylneuraminate + MGlcn120  (extracellular space)

828. BGALASE_OGLYCAN15e
   H2O + MGlcn120 => D-Galactose + MGlcn150  (extracellular space)

829. ENAGALNACASE_OGLYCAN23e
   H2O + MGlcn120 => MGlcn120_rl + Ser FSLASH Thr g  (extracellular space)

830. SIAASE_OGLYCAN16e
   H2O + MGlcn120 => N-Acetylneuraminate + MGlcn14  (extracellular space)

831. SIAASE_OGLYCAN86e
   H2O + MGlcn81 => N-Acetylneuraminate + MGlcn4  (extracellular space)

832. BGALASE_OGLYCAN35e
   H2O + MGlcn4 => D-Galactose + MGlcn151  (extracellular space)

833. ENAGALNACASE_OGLYCAN127e
   H2O + MGlcn4 => MGlcn4_rl + Ser FSLASH Thr g  (extracellular space)

834. SIAASE_OGLYCAN61e
   H2O + MGlcn4 => N-Acetylneuraminate + MGlcn14  (extracellular space)

835. SIAASE_OGLYCAN74e
   H2O + MGlcn63 => N-Acetylneuraminate + MGlcn118  (extracellular space)

836. ENAGALNACASE_OGLYCAN20e
   H2O + MGlcn118 => MGlcn118_rl + Ser FSLASH Thr g  (extracellular space)

837. FUCASE_OGLYCAN6e
   H2O + MGlcn118 => L-Fucose + MGlcn120  (extracellular space)

838. SIAASE_OGLYCAN14e
   H2O + MGlcn118 => N-Acetylneuraminate + MGlcn108  (extracellular space)

839. ENAGALNACASE_OGLYCAN10e
   H2O + MGlcn108 => MGlcn108_rl + Ser FSLASH Thr g  (extracellular space)

840. FUCASE_OGLYCAN5e
   H2O + MGlcn108 => L-Fucose + MGlcn14  (extracellular space)

841. SIAASE_OGLYCAN75e
   H2O + MGlcn63 => N-Acetylneuraminate + MGlcn119  (extracellular space)

842. ENAGALNACASE_OGLYCAN21e
   H2O + MGlcn119 => MGlcn119_rl + Ser FSLASH Thr g  (extracellular space)

843. FUCASE_OGLYCAN7e
   H2O + MGlcn119 => L-Fucose + MGlcn4  (extracellular space)

844. SIAASE_OGLYCAN15e
   H2O + MGlcn119 => N-Acetylneuraminate + MGlcn108  (extracellular space)

845. AGALNACASE_OGLYCAN70e
   H2O + MGlcn9 => N-Acetyl-D-galactosamine + MGlcn59  (extracellular space)

846. AGALNACASE_OGLYCAN55e
   H2O + MGlcn59 => N-Acetyl-D-galactosamine + MGlcn67  (extracellular space)

847. ENAGALNACASE_OGLYCAN153e
   H2O + MGlcn67 => MGlcn67_rl + Ser FSLASH Thr g  (extracellular space)

848. FUCASE_OGLYCAN197e
   H2O + MGlcn67_rl => L-Fucose + MGlcn65_rl  (extracellular space)

849. BGALASE_OGLYCAN120e
   H2O + MGlcn65_rl => D-Galactose + MGlcn178_rl  (extracellular space)

850. BHEXNACASE_OGLYCAN68e
   H2O + MGlcn178_rl => N-Acetyl-D-glucosamine + MGlcn188_rl  (extracellular space)

851. SIAASE_OGLYCAN140e
   H2O + MGlcn188_rl => N-Acetylneuraminate + MGlcn186_rl  (extracellular space)

852. SIAASE_OGLYCAN138e
   H2O + MGlcn186_rl => N-Acetylneuraminate + MGlcn189_rl  (extracellular space)

853. SIAASE_OGLYCAN141e
   H2O + MGlcn188_rl => N-Acetylneuraminate + MGlcn187_rl  (extracellular space)

854. SIAASE_OGLYCAN139e
   H2O + MGlcn187_rl => N-Acetylneuraminate + MGlcn189_rl  (extracellular space)

855. SIAASE_OGLYCAN132e
   H2O + MGlcn178_rl => N-Acetylneuraminate + MGlcn164_rl  (extracellular space)

856. BGALASE_OGLYCAN98e
   H2O + MGlcn164_rl => D-Galactose + MGlcn174_rl  (extracellular space)

857. BHEXNACASE_OGLYCAN62e
   H2O + MGlcn174_rl => N-Acetyl-D-glucosamine + MGlcn151_rl  (extracellular space)

858. BHEXNACASE_OGLYCAN63e
   H2O + MGlcn174_rl => N-Acetyl-D-glucosamine + MGlcn183_rl  (extracellular space)

859. BHEXNACASE_OGLYCAN72e
   H2O + MGlcn183_rl => N-Acetyl-D-glucosamine + MGlcn3_rl  (extracellular space)

860. SIAASE_OGLYCAN137e
   H2O + MGlcn183_rl => N-Acetylneuraminate + MGlcn185_rl  (extracellular space)

861. SIAASE_OGLYCAN130e
   H2O + MGlcn174_rl => N-Acetylneuraminate + MGlcn175_rl  (extracellular space)

862. BHEXNACASE_OGLYCAN53e
   H2O + MGlcn164_rl => N-Acetyl-D-glucosamine + MGlcn186_rl  (extracellular space)

863. SIAASE_OGLYCAN125e
   H2O + MGlcn164_rl => N-Acetylneuraminate + MGlcn166_rl  (extracellular space)

864. SIAASE_OGLYCAN133e
   H2O + MGlcn178_rl => N-Acetylneuraminate + MGlcn165_rl  (extracellular space)

865. BHEXNACASE_OGLYCAN54e
   H2O + MGlcn165_rl => N-Acetyl-D-glucosamine + MGlcn187_rl  (extracellular space)

866. SIAASE_OGLYCAN126e
   H2O + MGlcn165_rl => N-Acetylneuraminate + MGlcn166_rl  (extracellular space)

867. SIAASE_OGLYCAN163e
   H2O + MGlcn65_rl => N-Acetylneuraminate + MGlcn100_rl  (extracellular space)

868. BGALASE_OGLYCAN75e
   H2O + MGlcn100_rl => D-Galactose + MGlcn5_rl  (extracellular space)

869. BGALASE_OGLYCAN117e
   H2O + MGlcn5_rl => D-Galactose + MGlcn174_rl  (extracellular space)

870. BHEXNACASE_OGLYCAN83e
   H2O + MGlcn5_rl => N-Acetyl-D-glucosamine + MGlcn4_rl  (extracellular space)

871. SIAASE_OGLYCAN157e
   H2O + MGlcn5_rl => N-Acetylneuraminate + MGlcn18_rl  (extracellular space)

872. BGALASE_OGLYCAN76e
   H2O + MGlcn100_rl => D-Galactose + MGlcn164_rl  (extracellular space)

873. SIAASE_OGLYCAN91e
   H2O + MGlcn100_rl => N-Acetylneuraminate + MGlcn66_rl  (extracellular space)

874. SIAASE_OGLYCAN164e
   H2O + MGlcn65_rl => N-Acetylneuraminate + MGlcn126_rl  (extracellular space)

875. BGALASE_OGLYCAN89e
   H2O + MGlcn126_rl => D-Galactose + MGlcn165_rl  (extracellular space)

876. SIAASE_OGLYCAN108e
   H2O + MGlcn126_rl => N-Acetylneuraminate + MGlcn66_rl  (extracellular space)

877. SIAASE_OGLYCAN165e
   H2O + MGlcn67_rl => N-Acetylneuraminate + MGlcn64_rl  (extracellular space)

878. BGALASE_OGLYCAN119e
   H2O + MGlcn64_rl => D-Galactose + MGlcn176_rl  (extracellular space)

879. BHEXNACASE_OGLYCAN66e
   H2O + MGlcn176_rl => N-Acetyl-D-glucosamine + MGlcn119_rl  (extracellular space)